Serinicoccus-marinus (paromita98/RECONSTRUCTION-OF-GENOME-SCALE-METABOLIC-MODEL): L-arginine biosynthesis IV (archaebacteria)
Organism: Serinicoccus marinus
5 reactions and 5 genes.

- H2O + 2 ATP + L-Glutamine + H2CO3 -> Phosphate + 2 H+ + 2 ADP + L-Glutamate + Carbamoylphosphate in the cytosol. hydrogen-carbonate:L-glutamine amido-ligase (ADP-forming, carbamate-phosphorylating) (EC 6.3.5.5, 2.7.2.9), encoded by NZ_CP043808_1_1851350_1847982 and NZ_CP043808_1_1852488_1851361.
- Carbamoylphosphate + Ornithine -> Phosphate + H+ + Citrulline in the cytosol. Carbamoyl-phosphate:L-ornithine carbamoyltransferase (EC 2.1.3.3), encoded by NZ_CP043808_1_512298_513299.
- ATP + L-Aspartate + Citrulline -> PPi + 2 H+ + AMP + L-Argininosuccinate in the cytosol. L-Citrulline:L-aspartate ligase (AMP-forming) (EC 6.3.4.5), encoded by NZ_CP043808_1_2533774_2532284.
- L-Argininosuccinate <-> Fumarate + L-Arginine in the cytosol. 2-(Nomega-L-arginino)succinate arginine-lyase (fumarate-forming) (EC 4.3.2.1), encoded by NZ_CP043808_1_1896987_1896046.
- NH3 + 2 ATP + H2CO3 -> Phosphate + 2 H+ + 2 ADP + Carbamoylphosphate in the cytosol. rxn07456 (EC 6.3.5.5, 2.7.2.9), encoded by NZ_CP043808_1_1851350_1847982 and NZ_CP043808_1_1852488_1851361.